pyruvate fermentation to acetate IV in Blautia obeum ATCC 29174
Subsystem of Generated by homology with MetaCyc database (JunGeng/Microbiota-D3), a genome-scale metabolic model of Blautia obeum ATCC 29174. It holds 3 reactions and 4 genes.

1. acetate kinase (ACETATEKIN-RXN), EC 2.7.2.1
   acetate + ATP <-> acetyl phosphate + ADP  (system)
   Genes: NQ503_RS10240

2. phosphate acetyltransferase;phosphotransacetylase (PHOSACETYLTRANS-RXN), EC 2.3.1.8
   acetyl-CoA + phosphate <-> acetyl phosphate + CoA  (system)
   Genes: pta or WP_044926184.1

3. pyruvate formate-lyase;pyruvate formate lyase (PYRUVFORMLY-RXN), EC 2.3.1.54
   acetyl-CoA + formate <-> CoA + pyruvate  (system)
   Genes: pflB

Genes: NQ503_RS10240, pflB, pta, WP_044926184.1